Biosynthesis of nucleotide sugars - Aerococcus tenax
KEGG pathway atj01250
Organism: Aerococcus tenax (Prokaryotes > Bacteria > Bacilli > Aerococcus)
Genes are placed on KEGG's reference pathway by orthology. The organism may not use every step.
Class: Pathway map

## UDP-MurNAc biosynthesis, Fru-6P => UDP-MurNAc (module M00995, complete in this genome)
(1) D-Fructose 6-phosphate => D-Glucosamine 6-phosphate. L-Glutamine + D-Fructose 6-phosphate <=> L-Glutamate + D-Glucosamine 6-phosphate (R00768, EC 2.6.1.16). Catalysed by glutamine---fructose-6-phosphate transaminase (isomerizing): glmS (DBT50_008730).
(2) D-Glucosamine 6-phosphate => alpha-D-Glucosamine 1-phosphate. alpha-D-Glucosamine 1-phosphate <=> D-Glucosamine 6-phosphate (R02060, EC 5.4.2.10). Catalysed by phosphoglucosamine mutase: glmM (DBT50_006280).
(3) alpha-D-Glucosamine 1-phosphate => N-Acetyl-alpha-D-glucosamine 1-phosphate. Acetyl-CoA + alpha-D-Glucosamine 1-phosphate <=> CoA + N-Acetyl-alpha-D-glucosamine 1-phosphate (R05332, EC 2.3.1.157). Catalysed by bifunctional UDP-N-acetylglucosamine pyrophosphorylase / glucosamine-1-phosphate N-acetyltransferase: glmU (DBT50_0000790).
(4) N-Acetyl-alpha-D-glucosamine 1-phosphate => UDP-N-acetyl-alpha-D-glucosamine. UTP + N-Acetyl-alpha-D-glucosamine 1-phosphate <=> Diphosphate + UDP-N-acetyl-alpha-D-glucosamine (R00416, EC 2.7.7.23). Catalysed by bifunctional UDP-N-acetylglucosamine pyrophosphorylase / glucosamine-1-phosphate N-acetyltransferase: glmU.
(5) UDP-N-acetyl-alpha-D-glucosamine => UDP-N-acetyl-3-(1-carboxyvinyl)-D-glucosamine. Phosphoenolpyruvate + UDP-N-acetyl-alpha-D-glucosamine <=> UDP-N-acetyl-3-(1-carboxyvinyl)-D-glucosamine + Orthophosphate (R00660, EC 2.5.1.7). Catalysed by UDP-N-acetylglucosamine 1-carboxyvinyltransferase: DBT50_0000955, murA (DBT50_003070).
(6) UDP-N-acetyl-3-(1-carboxyvinyl)-D-glucosamine => UDP-N-acetylmuramate. UDP-N-acetylmuramate + NAD+ <=> UDP-N-acetyl-3-(1-carboxyvinyl)-D-glucosamine + NADH + H+ (R03191, EC 1.3.1.98). Catalysed by UDP-N-acetylmuramate dehydrogenase: murB (DBT50_005755). Alternatively: UDP-N-acetylmuramate + NADP+ <=> UDP-N-acetyl-3-(1-carboxyvinyl)-D-glucosamine + NADPH + H+ (R03192, EC 1.3.1.98). Catalysed by UDP-N-acetylmuramate dehydrogenase: murB.

## UDP-Glc biosynthesis, Glc => UDP-Glc (module M00549, complete in this genome)
(1) alpha-D-Glucose => alpha-D-Glucose 6-phosphate. ATP + alpha-D-Glucose <=> ADP + alpha-D-Glucose 6-phosphate (R01786, EC 2.7.1.2). Catalysed by glucokinase: DBT50_008710.
(2) alpha-D-Glucose 6-phosphate => D-Glucose 1-phosphate. D-Glucose 1-phosphate <=> alpha-D-Glucose 6-phosphate (R00959, EC 5.4.2.2). Catalysed by phosphoglucomutase: DBT50_0001480.
(3) D-Glucose 1-phosphate => UDP-glucose. UTP + D-Glucose 1-phosphate <=> Diphosphate + UDP-glucose (R00289, EC 2.7.7.9). Catalysed by UTP--glucose-1-phosphate uridylyltransferase: galU (DBT50_0001535), DBT50_005910.

## UDP-Galf biosynthesis, UDP-Glc => UDP-Galf (module M01004, complete in this genome)
(1) UDP-glucose <=> UDP-alpha-D-galactose (R00291, EC 5.1.3.2). Catalysed by UDP-glucose 4-epimerase: galE (DBT50_0000325).
(2) UDP-alpha-D-galactose <=> UDP-alpha-D-galactofuranose (R00505, EC 5.4.99.9). Catalysed by UDP-galactopyranose mutase: glf (DBT50_004985).

## Further reactions
dTDP-glucose => dTDP-4-oxo-6-deoxy-D-glucose. dTDP-glucose <=> dTDP-4-oxo-6-deoxy-D-glucose + H2O (R06513, EC 4.2.1.46). Catalysed by dTDP-glucose 4,6-dehydratase: rfbB (DBT50_004990).
D-Glucose 1-phosphate => ADP-glucose. ATP + D-Glucose 1-phosphate <=> Diphosphate + ADP-glucose (R00948, EC 2.7.7.27). Catalysed by glucose-1-phosphate adenylyltransferase: DBT50_003500, glgD (DBT50_003505).
alpha-D-Glucose 6-phosphate <=> D-Fructose 6-phosphate (R13199, EC 5.3.1.9). Catalysed by glucose-6-phosphate isomerase: DBT50_009580.
UDP-glucose => UDP-6-sulfoquinovose. UDP-glucose + Sulfite <=> UDP-6-sulfoquinovose + H2O (R05775, EC 3.13.1.1). Catalysed by UDP-sulfoquinovose synthase: DBT50_006980.
UDP-L-arabinose <=> UDP-L-arabinofuranose (R09009, EC 5.4.99.9). Catalysed by UDP-galactopyranose mutase: glf.

## Modules complete in this genome
UDP-Glc biosynthesis, Glc => UDP-Glc (M00549)
UDP-GlcNAc biosynthesis, prokaryotes, Fru-6P => UDP-GlcNAc (M00909)
UDP-MurNAc biosynthesis, Fru-6P => UDP-MurNAc (M00995)
UDP-Galf biosynthesis, UDP-Glc => UDP-Galf (M01004)
